One subsystem of P3_B3 (Mvgnu/glyclact), a genome-scale metabolic model of an organism or community that the file does not name: 9 reactions and 3 genes.
The model file names no subsystems; reactions are grouped by the subsystem or pathway that their identifiers have in BiGG, VMH, KEGG or MetaCyc, so a group may be only a fragment of its pathway.

reaction | equation | compartment | EC | gene rule | PMID
4 hydroxyphenylacetate 3 monooxygenase nadh | 4 Hydroxyphenylacetic acid C8H8O3 + H+ + NADH + O2 → 3-4-Dihydroxyphenylacetate + H2O + NAD+ | cytosol | 1.14.14.9 | - | -
3 4 dihydroxyphenylacetate 2 3 dioxygenase | 3-4-Dihydroxyphenylacetate + O2 → 2-Hydroxy-5-carboxymethylmuconate-Semialdehyde + H+ | cytosol | 1.13.11.15 | - | -
4 carboxy 2 hydroxymuconate 6 semialdehyde dehydrogenase | 2-Hydroxy-5-carboxymethylmuconate-Semialdehyde + H2O + NAD+ → 5-Carboxymethyl-2-hydroxymuconate + 2 H+ + NADH | cytosol | 1.1.1.312, 1.2.1.60 | - | -
5 carboxymethyl 2 hydroxymuconate delta isomerase | 5-Carboxymethyl-2-hydroxymuconate → 5-Carboxy-2-oxohept-3-enedioate | cytosol | 5.3.3.10 | - | -
5 carboxy 2 oxohept 3 enedioate decarboxylation | 5-Carboxy-2-oxohept-3-enedioate + H+ → 2-Hydroxyhepta-2-4-dienedioate + CO2 | cytosol | - | KONNABIK_02565 | -
2hh24dd hydratase | 2-Hydroxyhepta-2-4-dienedioate + H2O → 4-Hydroxy-2-ketopimelate | cytosol | - | - | -
4h2kpi Lyase | 4-Hydroxy-2-ketopimelate → Pyruvate + Succinic semialdehyde | cytosol | 4.1.2.52 | KONNABIK_02055 | -
4 hydroxyphenylacetate 3 monooxygenase nadh | 4-Hydroxyphenylacetate + H+ + NADH + O2 → 3-4-Dihydroxyphenylacetate + H2O + NAD+ | cytosol | 1.14.14.9 | KONNABIK_00525 | -
3 4 dihydroxyphenylacetate 2 3 dioxygenase | 3-4-Dihydroxyphenylacetate + O2 → 2-Hydroxy-5-carboxymethylmuconate-Semialdehyde + H+ | cytosol | 1.13.11.15 | - | -

Subsystem: 4 hydroxyphenylacetate catabolism